Biosynthesis of secondary metabolites - Ectopseudomonas toyotomiensis (part 1 of 3)
KEGG pathway pty01110
Organism: Ectopseudomonas toyotomiensis (Prokaryotes > Bacteria > other Gammaproteobacteria > Ectopseudomonas)
Genes are placed on KEGG's reference pathway by orthology. The organism may not use every step.
Class: Pathway map

## Valine/isoleucine biosynthesis, pyruvate => valine / 2-oxobutanoate => isoleucine (module M00019, complete in this genome)
Step 1: Pyruvate <=> (S)-2-Acetolactate. (S)-2-Acetolactate + CO2 <=> 2 Pyruvate (R00226, EC 2.2.1.6). Catalysed by acetolactate synthase I/II/III large subunit: JWV26_04870, JWV26_19850, JWV26_22190; acetolactate synthase I/III small subunit: ilvN (JWV26_04865).
Step 2: (S)-2-Acetolactate <=> 3-Hydroxy-3-methyl-2-oxobutanoic acid (R05071, EC 1.1.1.86). Catalysed by ketol-acid reductoisomerase: ilvC (JWV26_04855).
Step 3: 3-Hydroxy-3-methyl-2-oxobutanoic acid <=> (R)-2,3-Dihydroxy-3-methylbutanoate. (R)-2,3-Dihydroxy-3-methylbutanoate + NADP+ <=> 3-Hydroxy-3-methyl-2-oxobutanoic acid + NADPH + H+ (R04440, EC 1.1.1.86). Catalysed by ketol-acid reductoisomerase: ilvC.
* Alternative to steps 2-3: (S)-2-Acetolactate => (R)-2,3-Dihydroxy-3-methylbutanoate. (R)-2,3-Dihydroxy-3-methylbutanoate + NADP+ <=> (S)-2-Acetolactate + NADPH + H+ (R04439, EC 1.1.1.86). Catalysed by ketol-acid reductoisomerase: ilvC.
Step 4: (R)-2,3-Dihydroxy-3-methylbutanoate <=> 3-Methyl-2-oxobutanoic acid. (R)-2,3-Dihydroxy-3-methylbutanoate <=> 3-Methyl-2-oxobutanoic acid + H2O (R04441, EC 4.2.1.9). Catalysed by dihydroxy-acid dehydratase: ilvD (JWV26_08025).
Step 5: 3-Methyl-2-oxobutanoic acid <=> L-Valine. L-Valine + 2-Oxoglutarate <=> 3-Methyl-2-oxobutanoic acid + L-Glutamate (R01214, EC 2.6.1.42). Catalysed by branched-chain amino acid aminotransferase: JWV26_13715.
Step 6: New starting compound: 2-Oxobutanoate <=> (S)-2-Aceto-2-hydroxybutanoate. Pyruvate + 2-Oxobutanoate <=> (S)-2-Aceto-2-hydroxybutanoate + CO2 (R08648, EC 2.2.1.6). Catalysed by acetolactate synthase I/II/III large subunit: JWV26_04870, JWV26_19850, JWV26_22190; acetolactate synthase I/III small subunit: ilvN.
Step 7: (S)-2-Aceto-2-hydroxybutanoate <=> (R)-3-Hydroxy-3-methyl-2-oxopentanoate (R05069, EC 1.1.1.86). Catalysed by ketol-acid reductoisomerase: ilvC.
Step 8: (R)-3-Hydroxy-3-methyl-2-oxopentanoate <=> (R)-2,3-Dihydroxy-3-methylpentanoate. (R)-2,3-Dihydroxy-3-methylpentanoate + NADP+ <=> (R)-3-Hydroxy-3-methyl-2-oxopentanoate + NADPH + H+ (R05068, EC 1.1.1.86). Catalysed by ketol-acid reductoisomerase: ilvC.
Step 9: (R)-2,3-Dihydroxy-3-methylpentanoate <=> (S)-3-Methyl-2-oxopentanoic acid. (R)-2,3-Dihydroxy-3-methylpentanoate <=> (S)-3-Methyl-2-oxopentanoic acid + H2O (R05070, EC 4.2.1.9). Catalysed by dihydroxy-acid dehydratase: ilvD.
Step 10: (S)-3-Methyl-2-oxopentanoic acid <=> L-Isoleucine. L-Isoleucine + 2-Oxoglutarate <=> (S)-3-Methyl-2-oxopentanoic acid + L-Glutamate (R02199, EC 2.6.1.42). Catalysed by branched-chain amino acid aminotransferase: JWV26_13715.

## Histidine biosynthesis, PRPP => histidine (module M00026, complete in this genome)
Step 1: 5-Phospho-alpha-D-ribose 1-diphosphate <=> 1-(5-Phospho-D-ribosyl)-ATP. 1-(5-Phospho-D-ribosyl)-ATP + Diphosphate <=> ATP + 5-Phospho-alpha-D-ribose 1-diphosphate (R01071, EC 2.4.2.17). Catalysed by ATP phosphoribosyltransferase: JWV26_15400; ATP phosphoribosyltransferase regulatory subunit: JWV26_14025.
Step 2: 1-(5-Phospho-D-ribosyl)-ATP <=> Phosphoribosyl-AMP. 1-(5-Phospho-D-ribosyl)-ATP + H2O <=> Phosphoribosyl-AMP + Diphosphate (R04035, EC 3.6.1.31). Catalysed by phosphoribosyl-ATP pyrophosphohydrolase: JWV26_13235.
Step 3: Phosphoribosyl-AMP <=> 5-(5-Phospho-D-ribosylaminoformimino)-1-(5-phosphoribosyl)-imidazole-4-carboxamide. Phosphoribosyl-AMP + H2O <=> 5-(5-Phospho-D-ribosylaminoformimino)-1-(5-phosphoribosyl)-imidazole-4-carboxamide (R04037, EC 3.5.4.19). Catalysed by phosphoribosyl-AMP cyclohydrolase: hisI (JWV26_13240), hisI (JWV26_24010).
Step 4: 5-(5-Phospho-D-ribosylaminoformimino)-1-(5-phosphoribosyl)-imidazole-4-carboxamide <=> N-(5'-Phospho-D-1'-ribulosylformimino)-5-amino-1-(5''-phospho-D-ribosyl)-4-imidazolecarboxamide (R04640, EC 5.3.1.16). Catalysed by phosphoribosylformimino-5-aminoimidazole carboxamide ribotide isomerase: hisA (JWV26_08260).
Step 5: N-(5'-Phospho-D-1'-ribulosylformimino)-5-amino-1-(5''-phospho-D-ribosyl)-4-imidazolecarboxamide <=> D-erythro-1-(Imidazol-4-yl)glycerol 3-phosphate. N-(5'-Phospho-D-1'-ribulosylformimino)-5-amino-1-(5''-phospho-D-ribosyl)-4-imidazolecarboxamide + L-Glutamine <=> D-erythro-1-(Imidazol-4-yl)glycerol 3-phosphate + 1-(5'-Phosphoribosyl)-5-amino-4-imidazolecarboxamide + L-Glutamate (R04558, EC 4.3.2.10). Catalysed by imidazole glycerol-phosphate synthase subunit HisF: hisF (JWV26_08255); imidazole glycerol-phosphate synthase subunit HisH: hisH (JWV26_08270).
Step 6: D-erythro-1-(Imidazol-4-yl)glycerol 3-phosphate <=> 3-(Imidazol-4-yl)-2-oxopropyl phosphate. D-erythro-1-(Imidazol-4-yl)glycerol 3-phosphate <=> 3-(Imidazol-4-yl)-2-oxopropyl phosphate + H2O (R03457, EC 4.2.1.19). Catalysed by imidazoleglycerol-phosphate dehydratase: hisB (JWV26_08275).
Step 7: 3-(Imidazol-4-yl)-2-oxopropyl phosphate <=> L-Histidinol phosphate. L-Histidinol phosphate + 2-Oxoglutarate <=> 3-(Imidazol-4-yl)-2-oxopropyl phosphate + L-Glutamate (R03243, EC 2.6.1.9). Catalysed by histidinol-phosphate aminotransferase: JWV26_15410, JWV26_20160.
Step 8: L-Histidinol phosphate <=> L-Histidinol. L-Histidinol phosphate + H2O <=> L-Histidinol + Orthophosphate (R03013, EC 3.1.3.15). Catalysed by histidinol-phosphatase: JWV26_08095, JWV26_17210.
Step 9: L-Histidinol <=> L-Histidinal. L-Histidinol + NAD+ <=> L-Histidinal + NADH + H+ (R03012, EC 1.1.1.23). Catalysed by histidinol dehydrogenase: hisD (JWV26_15405).
Step 10: L-Histidinal <=> L-Histidine. L-Histidinal + H2O + NAD+ <=> L-Histidine + NADH + H+ (R01163, EC 1.1.1.23). Catalysed by histidinol dehydrogenase: hisD.

## Heme biosynthesis, plants and bacteria, glutamate => heme (module M00121, complete in this genome)
Step 1: L-Glutamate <=> L-Glutamyl-tRNA(Glu). tRNA(Glu) + L-Glutamate + ATP <=> L-Glutamyl-tRNA(Glu) + Diphosphate + AMP (R05578, EC 6.1.1.17). Catalysed by glutamyl-tRNA synthetase: JWV26_20305.
Step 2: L-Glutamyl-tRNA(Glu) <=> (S)-4-Amino-5-oxopentanoate. L-Glutamyl-tRNA(Glu) + NADPH + H+ <=> (S)-4-Amino-5-oxopentanoate + tRNA(Glu) + NADP+ (R04109, EC 1.2.1.70). Catalysed by glutamyl-tRNA reductase: JWV26_16080.
Step 3: (S)-4-Amino-5-oxopentanoate <=> 5-Aminolevulinate. 5-Aminolevulinate <=> (S)-4-Amino-5-oxopentanoate (R02272, EC 5.4.3.8). Catalysed by glutamate-1-semialdehyde 2,1-aminomutase: hemL (JWV26_05930), JWV26_09570.
Step 4: 5-Aminolevulinate <=> Porphobilinogen. 2 5-Aminolevulinate <=> Porphobilinogen + 2 H2O (R00036, EC 4.2.1.24). Catalysed by porphobilinogen synthase: hemB (JWV26_12195).
Step 5: Porphobilinogen <=> Hydroxymethylbilane. 4 Porphobilinogen + H2O <=> Hydroxymethylbilane + 4 Ammonia (R00084, EC 2.5.1.61). Catalysed by hydroxymethylbilane synthase: hemC (JWV26_12100).
Step 6: Hydroxymethylbilane <=> Uroporphyrinogen III. Hydroxymethylbilane <=> Uroporphyrinogen III + H2O (R03165, EC 4.2.1.75). Catalysed by uroporphyrinogen-III synthase: JWV26_12105.
Step 7: Uroporphyrinogen III <=> Coproporphyrinogen III. Uroporphyrinogen III <=> Coproporphyrinogen III + 4 CO2 (R03197, EC 4.1.1.37). Catalysed by uroporphyrinogen decarboxylase: hemE (JWV26_13430).
Step 8: Coproporphyrinogen III <=> Protoporphyrinogen IX. Coproporphyrinogen III + Oxygen <=> Protoporphyrinogen IX + 2 CO2 + 2 H2O (R03220, EC 1.3.3.3). Catalysed by coproporphyrinogen III oxidase: hemF (JWV26_10600). Alternatively: Coproporphyrinogen III + 2 S-Adenosyl-L-methionine <=> Protoporphyrinogen IX + 2 CO2 + 2 L-Methionine + 2 5'-Deoxyadenosine (R06895, EC 1.3.98.3). Catalysed by oxygen-independent coproporphyrinogen III oxidase: hemN (JWV26_20950).
Step 9: Protoporphyrinogen IX => Protoporphyrin. Protoporphyrinogen IX + 3 Acceptor <=> Protoporphyrin + 3 Reduced acceptor (R12605, EC 1.3.99.-). Catalysed by protoporphyrinogen IX oxidase: hemJ (JWV26_06995), JWV26_22215.
Step 10: Protoporphyrin <=> Heme. Protoporphyrin + Fe2+ <=> Heme + 2 H+ (R00310, EC 4.98.1.1). Catalysed by protoporphyrin/coproporphyrin ferrochelatase: hemH (JWV26_16175).

## Riboflavin biosynthesis, plants and bacteria, GTP => riboflavin/FMN/FAD (module M00125, complete in this genome)
Step 1: GTP <=> 2,5-Diamino-6-(5-phospho-D-ribosylamino)pyrimidin-4(3H)-one. GTP + 4 H2O <=> Formate + 2,5-Diamino-6-(5-phospho-D-ribosylamino)pyrimidin-4(3H)-one + 2 Orthophosphate (R00425, EC 3.5.4.25). Catalysed by GTP cyclohydrolase II: ribA (JWV26_06525); 3,4-dihydroxy 2-butanone 4-phosphate synthase / GTP cyclohydrolase II: JWV26_06560.
Step 2: 2,5-Diamino-6-(5-phospho-D-ribosylamino)pyrimidin-4(3H)-one <=> 5-Amino-6-(5'-phosphoribosylamino)uracil. 2,5-Diamino-6-(5-phospho-D-ribosylamino)pyrimidin-4(3H)-one + H2O <=> 5-Amino-6-(5'-phosphoribosylamino)uracil + Ammonia (R03459, EC 3.5.4.26). Catalysed by diaminohydroxyphosphoribosylaminopyrimidine deaminase / 5-amino-6-(5-phosphoribosylamino)uracil reductase: ribD (JWV26_06570).
Step 3: 5-Amino-6-(5'-phosphoribosylamino)uracil <=> 5-Amino-6-(5'-phospho-D-ribitylamino)uracil. 5-Amino-6-(5'-phospho-D-ribitylamino)uracil + NADP+ <=> 5-Amino-6-(5'-phosphoribosylamino)uracil + NADPH + H+ (R03458, EC 1.1.1.193). Catalysed by diaminohydroxyphosphoribosylaminopyrimidine deaminase / 5-amino-6-(5-phosphoribosylamino)uracil reductase: ribD.
Step 4: 5-Amino-6-(5'-phospho-D-ribitylamino)uracil <=> 5-Amino-6-(1-D-ribitylamino)uracil. 5-Amino-6-(5'-phospho-D-ribitylamino)uracil + H2O <=> 5-Amino-6-(1-D-ribitylamino)uracil + Orthophosphate (R07280, EC 3.1.3.104). Catalysed by FMN hydrolase / 5-amino-6-(5-phospho-D-ribitylamino)uracil phosphatase: JWV26_11995.
Step 5: New starting compound: D-Ribulose 5-phosphate <=> L-3,4-Dihydroxybutan-2-one 4-phosphate. D-Ribulose 5-phosphate <=> L-3,4-Dihydroxybutan-2-one 4-phosphate + Formate (R07281, EC 4.1.99.12). Catalysed by 3,4-dihydroxy 2-butanone 4-phosphate synthase / GTP cyclohydrolase II: JWV26_06560.
Step 6: 5-Amino-6-(1-D-ribitylamino)uracil + L-3,4-Dihydroxybutan-2-one 4-phosphate <=> 6,7-Dimethyl-8-(D-ribityl)lumazine. 5-Amino-6-(1-D-ribitylamino)uracil + L-3,4-Dihydroxybutan-2-one 4-phosphate <=> 6,7-Dimethyl-8-(D-ribityl)lumazine + 2 H2O + Orthophosphate (R04457, EC 2.5.1.78). Catalysed by 6,7-dimethyl-8-ribityllumazine synthase: ribE (JWV26_06555).
Step 7: 6,7-Dimethyl-8-(D-ribityl)lumazine <=> Riboflavin. 2 6,7-Dimethyl-8-(D-ribityl)lumazine <=> Riboflavin + 5-Amino-6-(1-D-ribitylamino)uracil (R00066, EC 2.5.1.9). Catalysed by riboflavin synthase: JWV26_06565.
Step 8: Riboflavin <=> FMN. ATP + Riboflavin <=> ADP + FMN (R00549, EC 2.7.1.26). Catalysed by riboflavin kinase / FMN adenylyltransferase: ribF (JWV26_15760).
Step 9: FMN <=> FAD. ATP + FMN <=> Diphosphate + FAD (R00161, EC 2.7.7.2). Catalysed by riboflavin kinase / FMN adenylyltransferase: ribF.

## Ubiquinone biosynthesis, prokaryotes, chorismate (+ polyprenyl-PP) => ubiquinol (module M00117, complete in this genome)
Step 1: Chorismate <=> 4-Hydroxybenzoate. 4-Hydroxybenzoate + Pyruvate <=> Chorismate (R01302, EC 4.1.3.40). Catalysed by chorismate lyase: JWV26_09045.
Step 2: 4-Hydroxybenzoate + all-trans-Polyprenyl diphosphate <=> 4-Hydroxy-3-polyprenylbenzoate. all-trans-Polyprenyl diphosphate + 4-Hydroxybenzoate <=> 4-Hydroxy-3-polyprenylbenzoate + Diphosphate (R05000, EC 2.5.1.39). Catalysed by 4-hydroxybenzoate polyprenyltransferase: ubiA (JWV26_09040).
Step 3: 4-Hydroxy-3-polyprenylbenzoate <=> 2-Polyprenylphenol. 2-Polyprenylphenol + CO2 <=> 4-Hydroxy-3-polyprenylbenzoate (R04985, EC 4.1.1.98). Catalysed by 4-hydroxy-3-polyprenylbenzoate decarboxylase: ubiD (JWV26_12250); flavin prenyltransferase: ubiX (JWV26_06175).
Step 4: 2-Polyprenylphenol <=> 2-Polyprenyl-6-hydroxyphenol. 2-Polyprenylphenol + NADPH + H+ + Oxygen <=> 2-Polyprenyl-6-hydroxyphenol + NADP+ + H2O (R08768, EC 1.14.13.240). Catalysed by 2-polyprenylphenol 6-hydroxylase: JWV26_12375.
Step 5: 2-Polyprenyl-6-hydroxyphenol <=> 2-Polyprenyl-6-methoxyphenol. 2-Polyprenyl-6-hydroxyphenol + S-Adenosyl-L-methionine <=> 2-Polyprenyl-6-methoxyphenol + S-Adenosyl-L-homocysteine (R08769, EC 2.1.1.222). Catalysed by 2-polyprenyl-6-hydroxyphenyl methylase / 3-demethylubiquinone-9 3-methyltransferase: ubiG (JWV26_20125).
Step 6: 2-Polyprenyl-6-methoxyphenol <=> 2-Methoxy-6-all-trans-polyprenyl-1,4-benzoquinol. 2-Polyprenyl-6-methoxyphenol + Oxygen <=> 2-Methoxy-6-all-trans-polyprenyl-1,4-benzoquinol + H2O (R12658, EC 1.14.13.-). Catalysed by 2-octaprenyl-6-methoxyphenol hydroxylase: ubiH (JWV26_12370).
Step 7: 2-Methoxy-6-all-trans-polyprenyl-1,4-benzoquinol <=> 5-Methoxy-2-methyl-3-(all-trans-polyprenyl)benzene-1,4-diol. S-Adenosyl-L-methionine + 2-Methoxy-6-all-trans-polyprenyl-1,4-benzoquinol <=> S-Adenosyl-L-homocysteine + 5-Methoxy-2-methyl-3-(all-trans-polyprenyl)benzene-1,4-diol (R09737, EC 2.1.1.201). Catalysed by demethylmenaquinone methyltransferase / 2-methoxy-6-polyprenyl-1,4-benzoquinol methylase: ubiE (JWV26_13255).
Step 8: 5-Methoxy-2-methyl-3-(all-trans-polyprenyl)benzene-1,4-diol <=> 3-Demethylubiquinol. 5-Methoxy-2-methyl-3-(all-trans-polyprenyl)benzene-1,4-diol + Reduced acceptor + Oxygen <=> 3-Demethylubiquinol + Acceptor + H2O (R12067, EC 1.14.99.60). Catalysed by 3-demethoxyubiquinol 3-hydroxylase: coq7 (JWV26_07030).
Step 9: 3-Demethylubiquinol <=> Ubiquinol. S-Adenosyl-L-methionine + 3-Demethylubiquinol <=> S-Adenosyl-L-homocysteine + Ubiquinol (R12657, EC 2.1.1.64). Catalysed by 2-polyprenyl-6-hydroxyphenyl methylase / 3-demethylubiquinone-9 3-methyltransferase: ubiG.

## Siroheme biosynthesis, glutamyl-tRNA => siroheme (module M00846, complete in this genome)
Step 1: L-Glutamyl-tRNA(Glu) <=> (S)-4-Amino-5-oxopentanoate. Reaction R04109 (JWV26_16080), as in step 2 of module M00121.
Step 2: (S)-4-Amino-5-oxopentanoate <=> 5-Aminolevulinate. Reaction R02272 (hemL, JWV26_09570), as in step 3 of module M00121.
Step 3: 5-Aminolevulinate <=> Porphobilinogen. Reaction R00036 (hemB), as in step 4 of module M00121.
Step 4: Porphobilinogen <=> Hydroxymethylbilane. Reaction R00084 (hemC), as in step 5 of module M00121.
Step 5: Hydroxymethylbilane <=> Uroporphyrinogen III. Reaction R03165 (JWV26_12105), as in step 6 of module M00121.
Step 6: Uroporphyrinogen III <=> Precorrin 2. 2 S-Adenosyl-L-methionine + Uroporphyrinogen III <=> 2 S-Adenosyl-L-homocysteine + Precorrin 2 (R03194, EC 2.1.1.107). Catalysed by uroporphyrin-III C-methyltransferase / precorrin-2 dehydrogenase / sirohydrochlorin ferrochelatase: cobA (JWV26_21695); uroporphyrin-III C-methyltransferase: cobA (JWV26_22655); uroporphyrin-III C-methyltransferase: JWV26_12110.
Step 7: Precorrin 2 <=> Sirohydrochlorin. Precorrin 2 + NAD+ <=> Sirohydrochlorin + NADH + H+ (R03947, EC 1.3.1.76). Catalysed by uroporphyrin-III C-methyltransferase / precorrin-2 dehydrogenase / sirohydrochlorin ferrochelatase: cobA.
Step 8: Sirohydrochlorin <=> Siroheme. Siroheme + 2 H+ <=> Fe2+ + Sirohydrochlorin (R02864, EC 4.99.1.4). Catalysed by uroporphyrin-III C-methyltransferase / precorrin-2 dehydrogenase / sirohydrochlorin ferrochelatase: cobA.

## Shikimate pathway, phosphoenolpyruvate + erythrose-4P => chorismate (module M00022, complete in this genome)
Step 1: Phosphoenolpyruvate + D-Erythrose 4-phosphate <=> 2-Dehydro-3-deoxy-D-arabino-heptonate 7-phosphate. Phosphoenolpyruvate + D-Erythrose 4-phosphate + H2O <=> 2-Dehydro-3-deoxy-D-arabino-heptonate 7-phosphate + Orthophosphate (R01826, EC 2.5.1.54). Catalysed by 3-deoxy-7-phosphoheptulonate synthase: JWV26_01750, JWV26_21870, JWV26_22800.
Step 2: 2-Dehydro-3-deoxy-D-arabino-heptonate 7-phosphate <=> 3-Dehydroquinate. 2-Dehydro-3-deoxy-D-arabino-heptonate 7-phosphate <=> 3-Dehydroquinate + Orthophosphate (R03083, EC 4.2.3.4). Catalysed by 3-dehydroquinate synthase: aroB (JWV26_13385).
Step 3: 3-Dehydroquinate <=> 3-Dehydroshikimate. 3-Dehydroquinate <=> 3-Dehydroshikimate + H2O (R03084, EC 4.2.1.10). Catalysed by 3-dehydroquinate dehydratase II: aroQ (JWV26_06315), aroQ (JWV26_14480).
Step 4: 3-Dehydroshikimate <=> Shikimate. Shikimate + NADP+ <=> 3-Dehydroshikimate + NADPH + H+ (R02413, EC 1.1.1.25). Catalysed by shikimate dehydrogenase: aroE (JWV26_10605).
Step 5: Shikimate <=> Shikimate 3-phosphate. ATP + Shikimate <=> ADP + Shikimate 3-phosphate (R02412, EC 2.7.1.71). Catalysed by shikimate kinase: aroK (JWV26_13380).
Step 6: Shikimate 3-phosphate <=> 5-O-(1-Carboxyvinyl)-3-phosphoshikimate. Phosphoenolpyruvate + Shikimate 3-phosphate <=> Orthophosphate + 5-O-(1-Carboxyvinyl)-3-phosphoshikimate (R03460, EC 2.5.1.19). Catalysed by cyclohexadieny/prephenate dehydrogenase / 3-phosphoshikimate 1-carboxyvinyltransferase: JWV26_20165.
Step 7: 5-O-(1-Carboxyvinyl)-3-phosphoshikimate <=> Chorismate. 5-O-(1-Carboxyvinyl)-3-phosphoshikimate <=> Chorismate + Orthophosphate (R01714, EC 4.2.3.5). Catalysed by chorismate synthase: aroC (JWV26_00605).

## Tryptophan biosynthesis, chorismate => tryptophan (module M00023, complete in this genome)
Step 1: Chorismate <=> Anthranilate. Chorismate + Ammonia <=> Anthranilate + Pyruvate + H2O (R00985, EC 4.1.3.27). Catalysed by anthranilate synthase component I: JWV26_07060; anthranilate synthase component II: JWV26_07055. Alternatively: Chorismate + L-Glutamine <=> Anthranilate + Pyruvate + L-Glutamate (R00986, EC 4.1.3.27). Catalysed by anthranilate synthase component I: JWV26_07060; anthranilate synthase component II: JWV26_07055.
Step 2: Anthranilate <=> N-(5-Phospho-D-ribosyl)anthranilate. N-(5-Phospho-D-ribosyl)anthranilate + Diphosphate <=> Anthranilate + 5-Phospho-alpha-D-ribose 1-diphosphate (R01073, EC 2.4.2.18). Catalysed by anthranilate phosphoribosyltransferase: trpD (JWV26_07050).
Step 3: N-(5-Phospho-D-ribosyl)anthranilate <=> 1-(2-Carboxyphenylamino)-1-deoxy-D-ribulose 5-phosphate (R03509, EC 5.3.1.24). Catalysed by phosphoribosylanthranilate isomerase: JWV26_20420.
Step 4: 1-(2-Carboxyphenylamino)-1-deoxy-D-ribulose 5-phosphate <=> Indoleglycerol phosphate. 1-(2-Carboxyphenylamino)-1-deoxy-D-ribulose 5-phosphate <=> Indoleglycerol phosphate + CO2 + H2O (R03508, EC 4.1.1.48). Catalysed by indole-3-glycerol phosphate synthase: trpC (JWV26_07045).
Step 5: Indoleglycerol phosphate <=> L-Tryptophan. L-Serine + Indoleglycerol phosphate <=> L-Tryptophan + D-Glyceraldehyde 3-phosphate + H2O (R02722, EC 4.2.1.20). Catalysed by tryptophan synthase alpha chain: JWV26_10660; tryptophan synthase beta chain: trpB (JWV26_10665).

## Threonine biosynthesis, aspartate => homoserine => threonine (module M00018, complete in this genome)
Step 1: L-Aspartate <=> 4-Phospho-L-aspartate. ATP + L-Aspartate <=> ADP + 4-Phospho-L-aspartate (R00480, EC 2.7.2.4). Catalysed by aspartate kinase: JWV26_19180.
Step 2: 4-Phospho-L-aspartate <=> L-Aspartate 4-semialdehyde. L-Aspartate 4-semialdehyde + Orthophosphate + NADP+ <=> 4-Phospho-L-aspartate + NADPH + H+ (R02291, EC 1.2.1.11). Catalysed by aspartate-semialdehyde dehydrogenase: asd (JWV26_20400).
Step 3: L-Aspartate 4-semialdehyde <=> L-Homoserine. L-Homoserine + NAD+ <=> L-Aspartate 4-semialdehyde + NADH + H+ (R01773, EC 1.1.1.3). Catalysed by homoserine dehydrogenase: JWV26_04055, JWV26_23520. Alternatively: L-Homoserine + NADP+ <=> L-Aspartate 4-semialdehyde + NADPH + H+ (R01775, EC 1.1.1.3). Catalysed by homoserine dehydrogenase: JWV26_04055, JWV26_23520.
Step 4: L-Homoserine <=> O-Phospho-L-homoserine. ATP + L-Homoserine <=> ADP + O-Phospho-L-homoserine (R01771, EC 2.7.1.39). Catalysed by phosphoserine / homoserine phosphotransferase: thrH (JWV26_22760); homoserine kinase type II: JWV26_10985.
Step 5: O-Phospho-L-homoserine <=> L-Threonine. O-Phospho-L-homoserine + H2O <=> L-Threonine + Orthophosphate (R01466, EC 4.2.3.1). Catalysed by threonine synthase: JWV26_04050.

## Leucine biosynthesis, 2-oxoisovalerate => 2-oxoisocaproate (module M00432, complete in this genome)
Step 1: 3-Methyl-2-oxobutanoic acid + Acetyl-CoA <=> alpha-Isopropylmalate. alpha-Isopropylmalate + CoA <=> Acetyl-CoA + 3-Methyl-2-oxobutanoic acid + H2O (R01213, EC 2.3.3.13). Catalysed by 2-isopropylmalate synthase: leuA (JWV26_04250).
Step 2: alpha-Isopropylmalate <=> (2R,3S)-3-Isopropylmalate. alpha-Isopropylmalate <=> 2-Isopropylmaleate + H2O (R03968, EC 4.2.1.33). Catalysed by 3-isopropylmalate/(R)-2-methylmalate dehydratase large subunit: leuC (JWV26_20385), leuC (JWV26_24060); 3-isopropylmalate/(R)-2-methylmalate dehydratase small subunit: leuD (JWV26_20390), leuD (JWV26_24065). Then: (2R,3S)-3-Isopropylmalate <=> 2-Isopropylmaleate + H2O (R04001, EC 4.2.1.33). Catalysed by 3-isopropylmalate/(R)-2-methylmalate dehydratase large subunit: leuC; 3-isopropylmalate/(R)-2-methylmalate dehydratase small subunit: leuD.
Step 3: (2R,3S)-3-Isopropylmalate => 4-Methyl-2-oxopentanoate. (2R,3S)-3-Isopropylmalate + NAD+ <=> (2S)-2-Isopropyl-3-oxosuccinate + NADH + H+ (R04426, EC 1.1.1.85). Catalysed by 3-isopropylmalate dehydrogenase: leuB (JWV26_20395). Then: 4-Methyl-2-oxopentanoate + CO2 <=> (2S)-2-Isopropyl-3-oxosuccinate (R01652). Non-enzymatic.

## dTDP-L-Rha biosynthesis, Glc-1P => dTDP-L-Rha (module M00793, complete in this genome)
Step 1: D-Glucose 1-phosphate <=> dTDP-glucose. dTTP + D-Glucose 1-phosphate <=> Diphosphate + dTDP-glucose (R02328, EC 2.7.7.24). Catalysed by glucose-1-phosphate thymidylyltransferase: rfbA (JWV26_08420).
Step 2: dTDP-glucose <=> dTDP-4-oxo-6-deoxy-D-glucose. dTDP-glucose <=> dTDP-4-oxo-6-deoxy-D-glucose + H2O (R06513, EC 4.2.1.46). Catalysed by dTDP-glucose 4,6-dehydratase: rfbB (JWV26_08415).
Step 3: dTDP-4-oxo-6-deoxy-D-glucose <=> dTDP-4-dehydro-beta-L-rhamnose (R06514, EC 5.1.3.13). Catalysed by dTDP-4-dehydrorhamnose 3,5-epimerase: JWV26_01125, rfbC (JWV26_08425).
Step 4: dTDP-4-dehydro-beta-L-rhamnose <=> dTDP-L-rhamnose. dTDP-L-rhamnose + NADP+ <=> dTDP-4-dehydro-beta-L-rhamnose + NADPH + H+ (R02777, EC 1.1.1.133). Catalysed by dTDP-4-dehydrorhamnose reductase: JWV26_06660, rfbD (JWV26_08430), JWV26_20235.

## Phenylalanine biosynthesis, chorismate => phenylpyruvate => phenylalanine (module M00024, complete in this genome)
Step 1: Chorismate <=> Prephenate (R01715, EC 5.4.99.5). Catalysed by chorismate mutase / prephenate dehydratase: pheA (JWV26_20150).
Step 2: Prephenate <=> Phenylpyruvate. Prephenate <=> Phenylpyruvate + H2O + CO2 (R01373, EC 4.2.1.51). Catalysed by chorismate mutase / prephenate dehydratase: pheA.
Step 3: Phenylpyruvate <=> L-Phenylalanine. L-Phenylalanine + 2-Oxoglutarate <=> Phenylpyruvate + L-Glutamate (R00694, EC 2.6.1.1, 2.6.1.57, 2.6.1.9). Catalysed by aspartate aminotransferase: JWV26_02695; histidinol-phosphate aminotransferase: JWV26_15410, JWV26_20160; aromatic-amino-acid transaminase: JWV26_20280.

## Tyrosine biosynthesis, chorismate => arogenate => tyrosine (module M00040, complete in this genome)
Step 1: Chorismate <=> Prephenate. Reaction R01715 (pheA), as in step 1 of module M00024.
Step 2: Prephenate <=> L-Arogenate. Oxaloacetate + L-Arogenate <=> L-Aspartate + Prephenate (R01731, EC 2.6.1.57). Catalysed by aromatic-amino-acid transaminase: JWV26_20280.
Step 3: L-Arogenate <=> L-Tyrosine. L-Arogenate + NAD+ <=> L-Tyrosine + CO2 + NADH + H+ (R00732, EC 1.3.1.43). Catalysed by cyclohexadieny/prephenate dehydrogenase / 3-phosphoshikimate 1-carboxyvinyltransferase: JWV26_20165.

## Cysteine biosynthesis, serine => cysteine (module M00021, complete in this genome)
Step 1: L-Serine <=> O-Acetyl-L-serine. L-Serine + Acetyl-CoA <=> O-Acetyl-L-serine + CoA (R00586, EC 2.3.1.30). Catalysed by serine O-acetyltransferase: cysE (JWV26_04355).
Step 2: O-Acetyl-L-serine + Hydrogen sulfide <=> L-Cysteine. O-Acetyl-L-serine + Hydrogen sulfide <=> L-Cysteine + Acetate (R00897, EC 2.5.1.47). Catalysed by cysteine synthase: cysK (JWV26_19825).

## C5 isoprenoid biosynthesis, non-mevalonate pathway (module M00096, partly present)
Step 1: D-Glyceraldehyde 3-phosphate + Pyruvate <=> 1-Deoxy-D-xylulose 5-phosphate. Pyruvate + D-Glyceraldehyde 3-phosphate <=> 1-Deoxy-D-xylulose 5-phosphate + CO2 (R05636, EC 2.2.1.7). Catalysed by 1-deoxy-D-xylulose-5-phosphate synthase: dxs (JWV26_06500).
Step 2: 1-Deoxy-D-xylulose 5-phosphate <=> 2-C-Methyl-D-erythritol 4-phosphate. 2-C-Methyl-D-erythritol 4-phosphate + NADP+ <=> 1-Deoxy-D-xylulose 5-phosphate + NADPH + H+ (R05688, EC 1.1.1.267). Catalysed by 1-deoxy-D-xylulose-5-phosphate reductoisomerase: JWV26_02180.
Step 3: 2-C-Methyl-D-erythritol 4-phosphate <=> 4-(Cytidine 5'-diphospho)-2-C-methyl-D-erythritol. 2-C-Methyl-D-erythritol 4-phosphate + CTP <=> 4-(Cytidine 5'-diphospho)-2-C-methyl-D-erythritol + Diphosphate (R05633, EC 2.7.7.60). Catalysed by 2-C-methyl-D-erythritol 4-phosphate cytidylyltransferase: ispD (JWV26_02100).
Step 4: 4-(Cytidine 5'-diphospho)-2-C-methyl-D-erythritol <=> 2-Phospho-4-(cytidine 5'-diphospho)-2-C-methyl-D-erythritol. 4-(Cytidine 5'-diphospho)-2-C-methyl-D-erythritol + ATP <=> 2-Phospho-4-(cytidine 5'-diphospho)-2-C-methyl-D-erythritol + ADP (R05634, EC 2.7.1.148). Catalysed by 4-diphosphocytidyl-2-C-methyl-D-erythritol kinase: ispE (JWV26_16065).
Step 5: 2-Phospho-4-(cytidine 5'-diphospho)-2-C-methyl-D-erythritol <=> 2-C-Methyl-D-erythritol 2,4-cyclodiphosphate. 2-Phospho-4-(cytidine 5'-diphospho)-2-C-methyl-D-erythritol <=> 2-C-Methyl-D-erythritol 2,4-cyclodiphosphate + CMP (R05637, EC 4.6.1.12). Catalysed by 2-C-methyl-D-erythritol 2,4-cyclodiphosphate synthase: ispF (JWV26_02075).
Step 6: 2-C-Methyl-D-erythritol 2,4-cyclodiphosphate <=> 1-Hydroxy-2-methyl-2-butenyl 4-diphosphate. 2-C-Methyl-D-erythritol 2,4-cyclodiphosphate + 2 Reduced ferredoxin <=> 1-Hydroxy-2-methyl-2-butenyl 4-diphosphate + H2O + 2 Oxidized ferredoxin (R08689, EC 1.17.7.1). Catalysed by (E)-4-hydroxy-3-methylbut-2-enyl-diphosphate synthase: ispG (JWV26_04290). Alternatively: 1-Hydroxy-2-methyl-2-butenyl 4-diphosphate + H2O + Oxidized flavodoxin <=> 2-C-Methyl-D-erythritol 2,4-cyclodiphosphate + Reduced flavodoxin (R10859, EC 1.17.7.3). Catalysed by (E)-4-hydroxy-3-methylbut-2-enyl-diphosphate synthase: ispG.
Step 7: 1-Hydroxy-2-methyl-2-butenyl 4-diphosphate <=> Isopentenyl diphosphate. 1-Hydroxy-2-methyl-2-butenyl 4-diphosphate + 2 Reduced ferredoxin + 2 H+ <=> Isopentenyl diphosphate + 2 Oxidized ferredoxin + H2O (R05884, EC 1.17.7.4). Catalysed by 4-hydroxy-3-methylbut-2-en-1-yl diphosphate reductase: ispH (JWV26_15780).
Step 8: Isopentenyl diphosphate <=> Dimethylallyl diphosphate. Reaction R01123. No gene is listed for this step.

## Lysine biosynthesis, DAP aminotransferase pathway, aspartate => lysine (module M00527, partly present)
Step 1: L-Aspartate <=> 4-Phospho-L-aspartate. Reaction R00480 (JWV26_19180), as in step 1 of module M00018.
Step 2: 4-Phospho-L-aspartate <=> L-Aspartate 4-semialdehyde. Reaction R02291 (asd), as in step 2 of module M00018.
Step 3: L-Aspartate 4-semialdehyde <=> (2S,4S)-4-Hydroxy-2,3,4,5-tetrahydrodipicolinate. L-Aspartate 4-semialdehyde + Pyruvate <=> (2S,4S)-4-Hydroxy-2,3,4,5-tetrahydrodipicolinate + H2O (R10147, EC 4.3.3.7). Catalysed by 4-hydroxy-tetrahydrodipicolinate synthase: JWV26_01450, dapA (JWV26_24250).
